Arginine and proline metabolism in Streptococcus suis
Subsystem of 1307.4627 (emmamglass/PATHGENN), a genome-scale metabolic model of Streptococcus suis. It holds 16 reactions and 18 genes.
The model file names no subsystems; reactions are grouped by the subsystem or pathway that their identifiers have in BiGG, VMH, KEGG or MetaCyc, so a group may be only a fragment of its pathway.
The model names genes by KEGG entries, such as fpla:A4U99_07255. These are probably homologs, not this organism's own genes.

1. 1-pyrroline-5-carboxylate reductase, EC 1.5.1.2
   L-Proline + NADP <=> 1-Pyrroline-5-carboxylate + NADPH + 2 H+  (cytosol)
   Genes: fpla:A4U99_07255 or ssb:SSUBM407_1303

2. 1-pyrroline-5-carboxylate reductase, EC 1.5.1.2
   NAD + L-Proline <=> NADH + 2 H+ + 1-Pyrroline-5-carboxylate  (cytosol)
   Genes: fpla:A4U99_07255 or ssb:SSUBM407_1303

3. HPROa, EC 1.5.1.2
   trans-4-Hydroxy-L-proline + NAD <=> 3-Hydroxy-L-1-pyrroline-5-carboxylate + NADH + 2 H+  (cytosol)
   Genes: fpla:A4U99_07255 or ssb:SSUBM407_1303

4. L-hydroxyproline dehydrogenase (NADP), EC 1.5.1.2
   NADP + trans-4-Hydroxy-L-proline <=> NADPH + 2 H+ + 3-Hydroxy-L-1-pyrroline-5-carboxylate  (cytosol)
   Genes: fpla:A4U99_07255 or ssb:SSUBM407_1303

5. Acetyl-Coa:Putrescine N-Acetyltransferase, EC 2.3.1.57
   Putrescine + Acetyl-CoA => N-Acetylputrescine + CoA + H+  (cytosol)
   Genes: ssu:SSU05_0372 or sst:SSUST3_0379 or ssui:T15_0479

6. 4-Guanidinobutanamide amidohydrolase, EC 3.5.1.4
   4-Guanidinobutanamide + H2O => 4-Guanidinobutanoate + NH3  (cytosol)
   Genes: lagg:B0E33_10030 or vei:Veis_0353 or ssut:TL13_0337

7. 4-(Glutamylamino)butanoate amidohydrolase, EC 3.5.1.94
   gamma-Glutamyl-GABA + H2O <=> GABA + L-Glutamate  (cytosol)
   Genes: eoh:ECO103_1462

8. L-erythro-4-Hydroxyglutamate:2-oxoglutarate aminotransferase, EC 2.6.1.1, 2.6.1.23
   (2S,4R)-2-amino-4-hydroxypentanedioate + 2-Oxoglutarate <=> (2R)-2-hydroxy-4-oxopentanedioate + L-Glutamate  (cytosol)
   Genes: tna:CTN_1319

9. Amino-Acid N-Acetyltransferase, EC 2.3.1.1
   Acetyl-CoA + L-Glutamate => N-Acetyl-L-glutamate + CoA + H+  (cytosol)
   Genes: nth:Nther_2394

10. ATP-L-glutamate 5-phosphotransferase, EC 2.7.2.11
   ATP + L-Glutamate <=> L-Glutamyl 5-phosphate + ADP  (cytosol)
   Genes: ssb:SSUBM407_1305

11. Glutamate-5-Semialdehyde Dehydrogenase, Glyoxysome, EC 1.2.1.41
   NADPH + H+ + L-Glutamyl 5-phosphate => L-Glutamate5-semialdehyde + NADP + Phosphate  (cytosol)
   Genes: ssb:SSUBM407_1304

12. ARGININE-DEIMINASE-RXN, EC 3.5.3.6
   L-Arginine + H2O => Citrulline + NH3  (cytosol)
   Genes: ssui:T15_1360

13. Carbamoyl-phosphate:L-ornithine carbamoyltransferase, EC 2.1.3.3
   Ornithine + Carbamoylphosphate => Phosphate + H+ + Citrulline  (cytosol)
   Genes: ssb:SSUBM407_1240

14. Urea-1-carboxylate amidohydrolase, EC 3.5.1.54
   Allophanate + H2O + 3 H+ => 2 CO2 + 2 NH3  (cytosol)
   Genes: ndp:E2C04_14660

15. Creatinine amidohydrolase, EC 3.5.2.10
   Creatinine + H2O <=> Creatine  (cytosol)
   Genes: crs:FQB35_12790

16. Proline Racemase, EC 5.1.1.4
   L-Proline => D-Proline  (cytosol)
   Genes: hdi:HDIA_0807